A KEGG organism pathway
Organism: Paracoccus aminophilus (Prokaryotes > Bacteria > Alphaproteobacteria > Paracoccus) (part 3 of 3)
Projected from a reference pathway through KEGG orthologs, so not all of it need apply to this organism.

Further reactions
N-Acetyl-L-glutamate 5-semialdehyde <=> N-Acetyl-L-glutamate 5-phosphate. N-Acetyl-L-glutamate 5-semialdehyde + Orthophosphate + NADP+ <=> N-Acetyl-L-glutamate 5-phosphate + NADPH + H+ (R03443, EC 1.2.1.38). Catalysed by N-acetyl-gamma-glutamyl-phosphate reductase: JCM7686_3398.
L-Ornithine <=> Putrescine. L-Ornithine <=> Putrescine + CO2 (R00670, EC 4.1.1.17). Catalysed by ornithine decarboxylase: JCM7686_0498.
L-Ornithine <=> L-Proline. L-Ornithine <=> L-Proline + Ammonia (R00671, EC 4.3.1.12). Catalysed by ornithine cyclodeaminase: JCM7686_pAMI5p044.
sn-Glycerol 3-phosphate <=> Glycerone phosphate. sn-Glycerol 3-phosphate + NAD+ <=> Glycerone phosphate + NADH + H+ (R00842, EC 1.1.1.94). Catalysed by glycerol-3-phosphate dehydrogenase (NAD(P)+): JCM7686_0541.
sn-Glycerol 3-phosphate <=> Glycerone phosphate. sn-Glycerol 3-phosphate + NADP+ <=> Glycerone phosphate + NADPH + H+ (R00844, EC 1.1.1.94). Catalysed by glycerol-3-phosphate dehydrogenase (NAD(P)+): JCM7686_0541.
sn-Glycerol 3-phosphate <=> Glycerone phosphate. sn-Glycerol 3-phosphate + FAD <=> Glycerone phosphate + FADH2 (R00848, EC 1.1.5.3). Catalysed by glycerol-3-phosphate dehydrogenase: JCM7686_3246, JCM7686_pAMI8p013.
sn-Glycerol 3-phosphate <=> 1-Acyl-sn-glycerol 3-phosphate. Acyl phosphate + sn-Glycerol 3-phosphate <=> 1-Acyl-sn-glycerol 3-phosphate + Orthophosphate (R12241, EC 2.3.1.275). Catalysed by acyl phosphate:glycerol-3-phosphate acyltransferase: JCM7686_0360.
D-Ribulose 5-phosphate <=> D-Xylulose 5-phosphate (R01529, EC 5.1.3.1). Catalysed by ribulose-phosphate 3-epimerase: JCM7686_2973.
2-Polyprenyl-6-methoxyphenol <=> 2-Polyprenyl-6-methoxy-1,4-benzoquinone. 2-Polyprenyl-6-methoxyphenol + Oxygen <=> 2-Polyprenyl-6-methoxy-1,4-benzoquinone + H2O (R08773, EC 1.14.13.-). Catalysed by 2-octaprenyl-6-methoxyphenol hydroxylase: JCM7686_0310, JCM7686_2059.
2-Polyprenyl-6-methoxy-1,4-benzoquinone <=> 2-Polyprenyl-3-methyl-6-methoxy-1,4-benzoquinone. 2-Polyprenyl-6-methoxy-1,4-benzoquinone + S-Adenosyl-L-methionine <=> 2-Polyprenyl-3-methyl-6-methoxy-1,4-benzoquinone + S-Adenosyl-L-homocysteine (R08774). Catalysed by demethylmenaquinone methyltransferase / 2-methoxy-6-polyprenyl-1,4-benzoquinol methylase: JCM7686_0665.
D-Fructose 1,6-bisphosphate <=> Glycerone phosphate + D-Glyceraldehyde 3-phosphate (R01068, EC 4.1.2.13). Catalysed by fructose-bisphosphate aldolase, class I: JCM7686_0855.
D-Glyceraldehyde 3-phosphate <=> Glycerone phosphate (R01015, EC 5.3.1.1). Catalysed by triosephosphate isomerase (TIM): JCM7686_0932.
D-Glyceraldehyde 3-phosphate <=> 3-Phospho-D-glyceroyl phosphate. D-Glyceraldehyde 3-phosphate + Orthophosphate + NAD+ <=> 3-Phospho-D-glyceroyl phosphate + NADH + H+ (R01061, EC 1.2.1.12). Catalysed by glyceraldehyde 3-phosphate dehydrogenase (phosphorylating): JCM7686_0710.
D-Glyceraldehyde 3-phosphate + D-Fructose 6-phosphate <=> D-Erythrose 4-phosphate + D-Xylulose 5-phosphate. D-Fructose 6-phosphate + D-Glyceraldehyde 3-phosphate <=> D-Erythrose 4-phosphate + D-Xylulose 5-phosphate (R01067, EC 2.2.1.1). Catalysed by transketolase: JCM7686_1570.
D-Glyceraldehyde 3-phosphate + Sedoheptulose 7-phosphate <=> D-Xylulose 5-phosphate + D-Ribose 5-phosphate. Sedoheptulose 7-phosphate + D-Glyceraldehyde 3-phosphate <=> D-Ribose 5-phosphate + D-Xylulose 5-phosphate (R01641, EC 2.2.1.1). Catalysed by transketolase: JCM7686_1570.
D-Ribose 5-phosphate <=> 5-Phospho-alpha-D-ribose 1-diphosphate. ATP + D-Ribose 5-phosphate <=> AMP + 5-Phospho-alpha-D-ribose 1-diphosphate (R01049, EC 2.7.6.1). Catalysed by ribose-phosphate pyrophosphokinase: JCM7686_2144.
D-Ribose 5-phosphate <=> D-Ribulose 5-phosphate (R01056, EC 5.3.1.6). Catalysed by ribose 5-phosphate isomerase A: JCM7686_1387.
D-Glyceraldehyde 3-phosphate + Sedoheptulose 7-phosphate <=> D-Erythrose 4-phosphate + D-Fructose 6-phosphate. Sedoheptulose 7-phosphate + D-Glyceraldehyde 3-phosphate <=> D-Erythrose 4-phosphate + D-Fructose 6-phosphate (R08575, EC 2.2.1.2). Catalysed by transaldolase: JCM7686_0399.
D-Fructose 6-phosphate <=> D-Fructose 1,6-bisphosphate. D-Fructose 1,6-bisphosphate + H2O <=> D-Fructose 6-phosphate + Orthophosphate (R00762, EC 3.1.3.11). Catalysed by fructose-1,6-bisphosphatase II / sedoheptulose-1,7-bisphosphatase: JCM7686_1079.
L-2-Aminoadipate <=> 2-Oxoadipate. L-2-Aminoadipate + 2-Oxoglutarate <=> 2-Oxoadipate + L-Glutamate (R01939, EC 2.6.1.39). Catalysed by 2-aminoadipate transaminase: JCM7686_0209.
2-Oxoadipate <=> Glutaryl-CoA. 2-Oxoadipate + CoA + NAD+ <=> Glutaryl-CoA + CO2 + NADH + H+ (R01933, EC 1.2.1.-). Catalysed by dihydrolipoyl dehydrogenase: JCM7686_2526, JCM7686_2588, JCM7686_3331; 2-oxoglutarate dehydrogenase E2 component (dihydrolipoamide succinyltransferase): JCM7686_2583.
Glutaryl-CoA <=> Crotonoyl-CoA. Glutaryl-CoA + Electron-transferring flavoprotein <=> Crotonoyl-CoA + Reduced electron-transferring flavoprotein + CO2 (R02488, EC 1.3.8.6). Catalysed by glutaryl-CoA dehydrogenase: JCM7686_2705.
Indole <=> L-Tryptophan. L-Serine + Indole <=> L-Tryptophan + H2O (R00674, EC 4.2.1.20). Catalysed by tryptophan synthase alpha chain: JCM7686_1978; tryptophan synthase beta chain: JCM7686_1292.
L-Arginine <=> Urea + L-Ornithine. L-Arginine + H2O <=> L-Ornithine + Urea (R00551, EC 3.5.3.1). Catalysed by arginase: JCM7686_3066.
L-Arginine <=> Agmatine. L-Arginine <=> Agmatine + CO2 (R00566, EC 4.1.1.19). Catalysed by arginine decarboxylase: JCM7686_pAMI4p265.
Agmatine <=> Putrescine. Agmatine + H2O <=> Putrescine + Urea (R01157, EC 3.5.3.11). Catalysed by agmatinase: JCM7686_0198, JCM7686_pAMI5p042.
Propanoyl-CoA <=> (S)-Methylmalonyl-CoA. ATP + Propanoyl-CoA + HCO3- <=> ADP + Orthophosphate + (S)-Methylmalonyl-CoA (R01859, EC 6.4.1.3). Catalysed by propionyl-CoA carboxylase alpha subunit: JCM7686_1909; propionyl-CoA carboxylase beta subunit: JCM7686_1905; acetyl-CoA/propionyl-CoA/long-chain acyl-CoA carboxylase, biotin carboxylase, biotin carboxyl carrier protein: JCM7686_pAMI4p084.
Prephenate <=> 3-(4-Hydroxyphenyl)pyruvate. Prephenate + NAD+ <=> 3-(4-Hydroxyphenyl)pyruvate + CO2 + NADH + H+ (R01728, EC 1.3.1.12). Catalysed by cyclohexadieny/prephenate dehydrogenase: JCM7686_0962; prephenate dehydrogenase: JCM7686_0612.
Isocitrate <=> Oxalosuccinate. Isocitrate + NADP+ <=> Oxalosuccinate + NADPH + H+ (R01899, EC 1.1.1.42). Catalysed by isocitrate dehydrogenase: JCM7686_2826.
Oxalosuccinate <=> 2-Oxoglutarate. Oxalosuccinate <=> 2-Oxoglutarate + CO2 (R00268, EC 1.1.1.42). Catalysed by isocitrate dehydrogenase: JCM7686_2826.
(S)-Malate <=> Fumarate. (S)-Malate <=> Fumarate + H2O (R01082, EC 4.2.1.2). Catalysed by fumarate hydratase, class II: JCM7686_0865.
D-Glucose 1-phosphate <=> alpha-D-Glucose 6-phosphate (R00959, EC 5.4.2.2). Catalysed by phosphoglucomutase: JCM7686_0139.
alpha-D-Glucose 6-phosphate <=> beta-D-Glucose 6-phosphate (R02739, EC 5.3.1.9). Catalysed by glucose-6-phosphate isomerase: JCM7686_0841.
beta-D-Glucose 6-phosphate <=> D-Glucono-1,5-lactone 6-phosphate. beta-D-Glucose 6-phosphate + NADP+ <=> D-Glucono-1,5-lactone 6-phosphate + NADPH + H+ (R02736, EC 1.1.1.363, 1.1.1.49). Catalysed by glucose-6-phosphate 1-dehydrogenase: JCM7686_0839.
D-Glucono-1,5-lactone 6-phosphate <=> 6-Phospho-D-gluconate. D-Glucono-1,5-lactone 6-phosphate + H2O <=> 6-Phospho-D-gluconate (R02035, EC 3.1.1.31). Catalysed by 6-phosphogluconolactonase: JCM7686_0840.
6-Phospho-D-gluconate <=> D-Ribulose 5-phosphate. 6-Phospho-D-gluconate + NADP+ <=> D-Ribulose 5-phosphate + CO2 + NADPH + H+ (R01528, EC 1.1.1.44). Catalysed by 6-phosphogluconate dehydrogenase: JCM7686_pAMI6p007.
6-Phospho-D-gluconate <=> D-Ribulose 5-phosphate. 6-Phospho-D-gluconate + NAD+ <=> D-Ribulose 5-phosphate + CO2 + NADH + H+ (R10221, EC 1.1.1.343). Catalysed by 6-phosphogluconate dehydrogenase: JCM7686_pAMI6p007.
beta-D-Glucose 6-phosphate <=> D-Glucono-1,5-lactone 6-phosphate. beta-D-Glucose 6-phosphate + NAD+ <=> D-Glucono-1,5-lactone 6-phosphate + NADH + H+ (R10907, EC 1.1.1.363). Catalysed by glucose-6-phosphate 1-dehydrogenase: JCM7686_0839.
alpha-D-Glucose 6-phosphate <=> beta-D-Fructose 6-phosphate (R02740, EC 5.3.1.9). Catalysed by glucose-6-phosphate isomerase: JCM7686_0841.
alpha-D-Glucose 6-phosphate <=> D-Fructose 6-phosphate (R13199, EC 5.3.1.9). Catalysed by glucose-6-phosphate isomerase: JCM7686_0841.
D-Glucose 1-phosphate <=> D-Glucose 6-phosphate (R08639, EC 5.4.2.2). Catalysed by phosphoglucomutase: JCM7686_0139.
D-Glucose 6-phosphate <=> D-Glucose. ATP + D-Glucose <=> ADP + D-Glucose 6-phosphate (R00299, EC 2.7.1.2). Catalysed by glucokinase: JCM7686_pAMI5p229.
D-Glucose <=> D-Glucono-1,5-lactone. D-Glucose + Quinone <=> D-Glucono-1,5-lactone + Hydroquinone (R00305, EC 1.1.5.9). Catalysed by glucose dehydrogenase: JCM7686_2753.
D-Glucose 6-phosphate <=> D-Fructose 6-phosphate (R00771, EC 5.3.1.9). Catalysed by glucose-6-phosphate isomerase: JCM7686_0841.
1D-myo-Inositol 3-phosphate <=> myo-Inositol. 1D-myo-Inositol 3-phosphate + H2O <=> myo-Inositol + Orthophosphate (R01187, EC 3.1.3.25). Catalysed by myo-inositol-1(or 4)-monophosphatase: JCM7686_0494, JCM7686_2799, JCM7686_pAMI5p237.
L-Homoserine <=> O-Succinyl-L-homoserine. Succinyl-CoA + L-Homoserine <=> CoA + O-Succinyl-L-homoserine (R01777, EC 2.3.1.46). Catalysed by homoserine O-succinyltransferase/O-acetyltransferase: JCM7686_0677.
Succinate <=> Succinyl-CoA. ATP + Succinate + CoA <=> ADP + Orthophosphate + Succinyl-CoA (R00405, EC 6.2.1.5). Catalysed by succinyl-CoA synthetase alpha subunit: JCM7686_2580; succinyl-CoA synthetase beta subunit: JCM7686_2578.
Succinate <=> Fumarate. Quinone + Succinate <=> Hydroquinone + Fumarate (R02164, EC 1.3.5.1). Catalysed by succinate dehydrogenase flavoprotein subunit: JCM7686_2567; succinate dehydrogenase iron-sulfur subunit: JCM7686_2564; succinate dehydrogenase cytochrome b subunit: JCM7686_2569; succinate dehydrogenase membrane anchor subunit: JCM7686_2568.
Succinate <=> Succinyl-CoA. Succinyl-CoA + Acetate <=> Acetyl-CoA + Succinate (R10343, EC 2.8.3.18). Catalysed by succinyl-CoA:acetate CoA-transferase: JCM7686_0928.
L-Threonine <=> Glycine. L-Threonine <=> Glycine + Acetaldehyde (R00751, EC 4.1.2.48). Catalysed by threonine aldolase: JCM7686_1383.
L-Threonine <=> 2-Oxobutanoate. L-Threonine <=> 2-Oxobutanoate + Ammonia (R00996, EC 4.3.1.19). Catalysed by threonine dehydratase: JCM7686_1648, JCM7686_2701.
Penicillin <=> 6-Aminopenicillanate. Penicillin + H2O <=> Carboxylate + 6-Aminopenicillanate (R02170, EC 3.5.1.11). Catalysed by penicillin G amidase: JCM7686_1872.
Fe-coproporphyrin III <=> Coproporphyrin III. Fe-coproporphyrin III + 2 H+ <=> Coproporphyrin III + Fe2+ (R11329, EC 4.99.1.9). Catalysed by protoporphyrin/coproporphyrin ferrochelatase: JCM7686_2986.
Aminofructose 6-phosphate <=> Iminoerythrose 4-phosphate. Aminofructose 6-phosphate + D-Ribose 5-phosphate <=> Iminoerythrose 4-phosphate + Sedoheptulose 7-phosphate (R06590, EC 2.2.1.1). Catalysed by transketolase: JCM7686_1570.
AMP <=> ADP. ATP + AMP <=> 2 ADP (R00127, EC 2.7.4.3). Catalysed by adenylate kinase: JCM7686_3187.
IMP <=> 1-(5'-Phosphoribosyl)-5-formamido-4-imidazolecarboxamide. IMP + H2O <=> 1-(5'-Phosphoribosyl)-5-formamido-4-imidazolecarboxamide (R01127, EC 3.5.4.10). Catalysed by phosphoribosylaminoimidazolecarboxamide formyltransferase / IMP cyclohydrolase: JCM7686_3275.
IMP <=> Xanthosine 5'-phosphate. IMP + NAD+ + H2O <=> Xanthosine 5'-phosphate + NADH + H+ (R01130, EC 1.1.1.205). Catalysed by IMP dehydrogenase: JCM7686_2542.
Xanthosine 5'-phosphate <=> Xanthine. Xanthosine 5'-phosphate + Diphosphate <=> Xanthine + 5-Phospho-alpha-D-ribose 1-diphosphate (R02142, EC 2.4.2.22). Catalysed by xanthine phosphoribosyltransferase: JCM7686_0765.
Xanthosine 5'-phosphate <=> Xanthosine. Xanthosine 5'-phosphate + H2O <=> Xanthosine + Orthophosphate (R02719, EC 3.1.3.5). Catalysed by 5'/3'-nucleotidase: JCM7686_3291; 5'-nucleotidase / UDP-sugar diphosphatase: JCM7686_0613.
Xanthosine <=> Xanthine. Xanthosine + Orthophosphate <=> Xanthine + alpha-D-Ribose 1-phosphate (R02297, EC 2.4.2.1). Catalysed by purine-nucleoside phosphorylase: JCM7686_2668.
L-Asparagine <=> L-Aspartate. L-Asparagine + H2O <=> L-Aspartate + Ammonia (R00485, EC 3.5.1.1). Catalysed by L-asparaginase: JCM7686_pAMI5p200.
Sulfate <=> Adenylyl sulfate. ATP + Sulfate <=> Diphosphate + Adenylyl sulfate (R00529, EC 2.7.7.4). Catalysed by bifunctional enzyme CysN/CysC: JCM7686_pAMI6p040; sulfate adenylyltransferase subunit 2: JCM7686_pAMI6p039.
N-Acetylornithine <=> L-Ornithine. N-Acetylornithine + H2O <=> Acetate + L-Ornithine (R00669, EC 3.5.1.16). Catalysed by acetylornithine deacetylase: JCM7686_1704, JCM7686_1833, JCM7686_pAMI4p080, JCM7686_pAMI6p012.
Ethanol <=> Acetaldehyde. Ethanol + NAD+ <=> Acetaldehyde + NADH + H+ (R00754, EC 1.1.1.1). Catalysed by S-(hydroxymethyl)glutathione dehydrogenase / alcohol dehydrogenase: JCM7686_0086.
5-Phosphoribosylamine <=> 5-Phospho-alpha-D-ribose 1-diphosphate. 5-Phosphoribosylamine + Diphosphate + L-Glutamate <=> L-Glutamine + 5-Phospho-alpha-D-ribose 1-diphosphate + H2O (R01072, EC 2.4.2.14). Catalysed by amidophosphoribosyltransferase: JCM7686_2062.
L-Leucine <=> 4-Methyl-2-oxopentanoate. L-Leucine + 2-Oxoglutarate <=> 4-Methyl-2-oxopentanoate + L-Glutamate (R01090, EC 2.6.1.42). Catalysed by branched-chain amino acid aminotransferase: JCM7686_3005.
Butanoyl-CoA <=> Crotonoyl-CoA. Butanoyl-CoA + FAD <=> FADH2 + Crotonoyl-CoA (R01175, EC 1.3.8.1, 1.3.8.7). Catalysed by butyryl-CoA dehydrogenase: JCM7686_pAMI5p172; acyl-CoA dehydrogenase: JCM7686_2719, JCM7686_2730.
alpha-D-Glucose <=> beta-D-Glucose (R01602, EC 5.1.3.3). Catalysed by aldose 1-epimerase: JCM7686_3309.
beta-D-Glucose <=> beta-D-Glucose 6-phosphate. ATP + beta-D-Glucose <=> ADP + beta-D-Glucose 6-phosphate (R01600, EC 2.7.1.2). Catalysed by glucokinase: JCM7686_pAMI5p229.
Apo-[acyl-carrier protein] <=> Acyl-carrier protein. CoA + Apo-[acyl-carrier protein] <=> Adenosine 3',5'-bisphosphate + Acyl-carrier protein (R01625, EC 2.7.8.7). Catalysed by holo-[acyl-carrier protein] synthase: JCM7686_0247; enterobactin synthetase component D / holo-[acyl-carrier protein] synthase: JCM7686_2112.
alpha-D-Glucose <=> alpha-D-Glucose 6-phosphate. ATP + alpha-D-Glucose <=> ADP + alpha-D-Glucose 6-phosphate (R01786, EC 2.7.1.2). Catalysed by glucokinase: JCM7686_pAMI5p229.
(S)-3-Hydroxybutanoyl-CoA <=> Acetoacetyl-CoA. (S)-3-Hydroxybutanoyl-CoA + NAD+ <=> Acetoacetyl-CoA + NADH + H+ (R01975, EC 1.1.1.35). Catalysed by 3-hydroxyacyl-CoA dehydrogenase / enoyl-CoA hydratase / 3-hydroxybutyryl-CoA epimerase: JCM7686_0626.
N-Acetylornithine <=> N-Acetyl-L-glutamate 5-semialdehyde. N-Acetylornithine + 2-Oxoglutarate <=> N-Acetyl-L-glutamate 5-semialdehyde + L-Glutamate (R02283, EC 2.6.1.11). Catalysed by acetylornithine/N-succinyldiaminopimelate aminotransferase: JCM7686_3060.
(R,R)-Butane-2,3-diol <=> (R)-Acetoin. (R,R)-Butane-2,3-diol + NAD+ <=> (R)-Acetoin + NADH + H+ (R02946, EC 1.1.1.4). Catalysed by meso-butanediol dehydrogenase / (S,S)-butanediol dehydrogenase / diacetyl reductase: JCM7686_pAMI1p030.
(S)-3-Hydroxybutanoyl-CoA <=> Crotonoyl-CoA. (S)-3-Hydroxybutanoyl-CoA <=> Crotonoyl-CoA + H2O (R03026, EC 4.2.1.150, 4.2.1.17). Catalysed by short-chain-enoyl-CoA hydratase: JCM7686_0664; 3-hydroxyacyl-CoA dehydrogenase / enoyl-CoA hydratase / 3-hydroxybutyryl-CoA epimerase: JCM7686_0626.
(S)-2-Methylbutanoyl-CoA <=> 2-Methylbut-2-enoyl-CoA. (S)-2-Methylbutanoyl-CoA + Acceptor <=> 2-Methylbut-2-enoyl-CoA + Reduced acceptor (R03172, EC 1.3.8.1, 1.3.8.7). Catalysed by butyryl-CoA dehydrogenase: JCM7686_pAMI5p172; acyl-CoA dehydrogenase: JCM7686_2719, JCM7686_2730.
Links (S)-2-Methylbutanoyl-CoA and CoA. (S)-2-Methylbutanoyl-CoA + Enzyme N6-(dihydrolipoyl)lysine <=> CoA + [Dihydrolipoyllysine-residue (2-methylpropanoyl)transferase] S-(2-methylbutanoyl)dihydrolipoyllysine (R03174, EC 2.3.1.168). Catalysed by 2-oxoisovalerate dehydrogenase E2 component (dihydrolipoyl transacylase): JCM7686_3332.
(S,S)-Butane-2,3-diol <=> (S)-Acetoin. (S,S)-Butane-2,3-diol + NAD+ <=> (S)-Acetoin + NADH + H+ (R03707, EC 1.1.1.76). Catalysed by meso-butanediol dehydrogenase / (S,S)-butanediol dehydrogenase / diacetyl reductase: JCM7686_pAMI1p030; meso-butanediol dehydrogenase / (S,S)-butanediol dehydrogenase / diacetyl reductase: JCM7686_pAMI1p089.
5-Phosphoribosylamine <=> 5'-Phosphoribosylglycinamide. ATP + 5-Phosphoribosylamine + Glycine <=> ADP + Orthophosphate + 5'-Phosphoribosylglycinamide (R04144, EC 6.3.4.13). Catalysed by phosphoribosylamine---glycine ligase: JCM7686_1602.
5'-Phosphoribosylglycinamide <=> 5'-Phosphoribosyl-N-formylglycinamide. 10-Formyltetrahydrofolate + 5'-Phosphoribosylglycinamide <=> Tetrahydrofolate + 5'-Phosphoribosyl-N-formylglycinamide (R04325, EC 2.1.2.2). Catalysed by phosphoribosylglycinamide formyltransferase 1: JCM7686_2074.
5'-Phosphoribosyl-N-formylglycinamide <=> 2-(Formamido)-N1-(5'-phosphoribosyl)acetamidine. ATP + 5'-Phosphoribosyl-N-formylglycinamide + L-Glutamine + H2O <=> ADP + Orthophosphate + 2-(Formamido)-N1-(5'-phosphoribosyl)acetamidine + L-Glutamate (R04463, EC 6.3.5.3). Catalysed by phosphoribosylformylglycinamidine synthase subunit PurS: JCM7686_0637; phosphoribosylformylglycinamidine synthase subunit PurQ / glutaminase: JCM7686_2825; phosphoribosylformylglycinamidine synthase subunit PurL: JCM7686_2111.
2-(Formamido)-N1-(5'-phosphoribosyl)acetamidine <=> Aminoimidazole ribotide. ATP + 2-(Formamido)-N1-(5'-phosphoribosyl)acetamidine <=> ADP + Orthophosphate + Aminoimidazole ribotide (R04208, EC 6.3.3.1). Catalysed by phosphoribosylformylglycinamidine cyclo-ligase: JCM7686_2075.
Aminoimidazole ribotide <=> 5-Carboxyamino-1-(5-phospho-D-ribosyl)imidazole. ATP + Aminoimidazole ribotide + HCO3- <=> ADP + Orthophosphate + 5-Carboxyamino-1-(5-phospho-D-ribosyl)imidazole (R07404, EC 6.3.4.18). Catalysed by 5-(carboxyamino)imidazole ribonucleotide synthase: JCM7686_2462.
5-Carboxyamino-1-(5-phospho-D-ribosyl)imidazole <=> 1-(5-Phospho-D-ribosyl)-5-amino-4-imidazolecarboxylate (R07405, EC 5.4.99.18). Catalysed by 5-(carboxyamino)imidazole ribonucleotide mutase: JCM7686_2463.
1-(5-Phospho-D-ribosyl)-5-amino-4-imidazolecarboxylate <=> 1-(5'-Phosphoribosyl)-5-amino-4-(N-succinocarboxamide)-imidazole. ATP + 1-(5-Phospho-D-ribosyl)-5-amino-4-imidazolecarboxylate + L-Aspartate <=> ADP + Orthophosphate + 1-(5'-Phosphoribosyl)-5-amino-4-(N-succinocarboxamide)-imidazole (R04591, EC 6.3.2.6). Catalysed by phosphoribosylaminoimidazole-succinocarboxamide synthase: JCM7686_0636.
1-(5'-Phosphoribosyl)-5-amino-4-(N-succinocarboxamide)-imidazole <=> 1-(5'-Phosphoribosyl)-5-amino-4-imidazolecarboxamide. 1-(5'-Phosphoribosyl)-5-amino-4-(N-succinocarboxamide)-imidazole <=> Fumarate + 1-(5'-Phosphoribosyl)-5-amino-4-imidazolecarboxamide (R04559, EC 4.3.2.2). Catalysed by adenylosuccinate lyase: JCM7686_0713.
1-(5'-Phosphoribosyl)-5-amino-4-imidazolecarboxamide <=> 1-(5'-Phosphoribosyl)-5-formamido-4-imidazolecarboxamide. 10-Formyltetrahydrofolate + 1-(5'-Phosphoribosyl)-5-amino-4-imidazolecarboxamide <=> Tetrahydrofolate + 1-(5'-Phosphoribosyl)-5-formamido-4-imidazolecarboxamide (R04560, EC 2.1.2.3). Catalysed by phosphoribosylaminoimidazolecarboxamide formyltransferase / IMP cyclohydrolase: JCM7686_3275.
(2S,3S)-3-Hydroxy-2-methylbutanoyl-CoA <=> 2-Methylacetoacetyl-CoA. (2S,3S)-3-Hydroxy-2-methylbutanoyl-CoA + NAD+ <=> 2-Methylacetoacetyl-CoA + NADH + H+ (R04203, EC 1.1.1.35). Catalysed by 3-hydroxyacyl-CoA dehydrogenase / enoyl-CoA hydratase / 3-hydroxybutyryl-CoA epimerase: JCM7686_0626.
(2S,3S)-3-Hydroxy-2-methylbutanoyl-CoA <=> 2-Methylbut-2-enoyl-CoA. (2S,3S)-3-Hydroxy-2-methylbutanoyl-CoA <=> 2-Methylbut-2-enoyl-CoA + H2O (R04204, EC 4.2.1.17). Catalysed by 3-hydroxyacyl-CoA dehydrogenase / enoyl-CoA hydratase / 3-hydroxybutyryl-CoA epimerase: JCM7686_0626.
2-Octaprenyl-6-methoxy-1,4-benzoquinone <=> 2-Octaprenyl-3-methyl-6-methoxy-1,4-benzoquinone. 2-Octaprenyl-6-methoxy-1,4-benzoquinone + S-Adenosyl-L-methionine <=> 2-Octaprenyl-3-methyl-6-methoxy-1,4-benzoquinone + S-Adenosyl-L-homocysteine (R04990). Catalysed by demethylmenaquinone methyltransferase / 2-methoxy-6-polyprenyl-1,4-benzoquinol methylase: JCM7686_0665.
2-Octaprenyl-3-methyl-5-hydroxy-6-methoxy-1,4-benzoquinone <=> Ubiquinone-8. 2-Octaprenyl-3-methyl-5-hydroxy-6-methoxy-1,4-benzoquinone + S-Adenosyl-L-methionine <=> Ubiquinone-8 + S-Adenosyl-L-homocysteine (R05614, EC 2.1.1.64). Catalysed by 2-polyprenyl-6-hydroxyphenyl methylase / 3-demethylubiquinone-9 3-methyltransferase: JCM7686_2992.
meso-2,3-Butanediol <=> (R)-Acetoin. meso-2,3-Butanediol + NAD+ <=> (R)-Acetoin + NADH + H+ (R10505, EC 1.1.1.-). Catalysed by meso-butanediol dehydrogenase / (S,S)-butanediol dehydrogenase / diacetyl reductase: JCM7686_pAMI1p030; meso-butanediol dehydrogenase / (S,S)-butanediol dehydrogenase / diacetyl reductase: JCM7686_pAMI1p089.
Very-long-chain acyl-CoA <=> Very-long-chain alpha-carboxyacyl-CoA. ATP + Very-long-chain acyl-CoA + HCO3- <=> ADP + Orthophosphate + Very-long-chain alpha-carboxyacyl-CoA (R13256, EC 6.4.1.-). Catalysed by acetyl-CoA/propionyl-CoA/long-chain acyl-CoA carboxylase, biotin carboxylase, biotin carboxyl carrier protein: JCM7686_pAMI4p084.
UDP-glucose <=> D-Glucose 1-phosphate. UTP + D-Glucose 1-phosphate <=> Diphosphate + UDP-glucose (R00289, EC 2.7.7.9). Catalysed by UTP--glucose-1-phosphate uridylyltransferase: JCM7686_3031.
D-Fructose <=> D-Fructose 6-phosphate. ATP + D-Fructose <=> ADP + D-Fructose 6-phosphate (R00760, EC 2.7.1.4). Catalysed by fructokinase: JCM7686_0584.
Links UDP-glucose and UDP-6-sulfoquinovose. UDP-glucose + Sulfite <=> UDP-6-sulfoquinovose + H2O (R05775, EC 3.13.1.1). Catalysed by UDP-sulfoquinovose synthase: JCM7686_3457.
(S)-3-Methyl-2-oxopentanoic acid + Enzyme N6-(lipoyl)lysine <=> [Dihydrolipoyllysine-residue (2-methylpropanoyl)transferase] S-(2-methylbutanoyl)dihydrolipoyllysine + CO2 (R04225, EC 1.2.4.4). Catalysed by 2-oxoisovalerate dehydrogenase E1 component subunit alpha: JCM7686_3334; 2-oxoisovalerate dehydrogenase E1 component subunit beta: JCM7686_3333.
Prephytoene diphosphate <=> all-trans-Phytoene + Diphosphate (R07270, EC 2.5.1.32). Catalysed by 15-cis-phytoene synthase: JCM7686_1638.
Enzyme N6-(dihydrolipoyl)lysine + NAD+ <=> Enzyme N6-(lipoyl)lysine + NADH + H+ (R07618, EC 1.8.1.4). Catalysed by dihydrolipoyl dehydrogenase: JCM7686_2526, JCM7686_2588, JCM7686_3331.

Other genes on the map
JCM7686_2602: pyruvate phosphate dikinase [K01006; EC 2.7.9.1]
JCM7686_1096: glycerol-3-phosphate acyltransferase [K03621; EC 2.3.1.274]
JCM7686_pAMI4p058: L-ornithine N5-oxygenase [K10531; EC 1.14.13.195, 1.14.13.196]

Name of this pathway: Biosynthesis of secondary metabolites - Paracoccus aminophilus
KEGG pathway pami01110

Modules complete in this genome
Valine/isoleucine biosynthesis, pyruvate => valine / 2-oxobutanoate => isoleucine (M00019)
Cysteine biosynthesis, serine => cysteine (M00021)
Shikimate pathway, phosphoenolpyruvate + erythrose-4P => chorismate (M00022)
Tryptophan biosynthesis, chorismate => tryptophan (M00023)
Glyoxylate cycle (M00012)
Leucine biosynthesis, 2-oxoisovalerate => 2-oxoisocaproate (M00432)
dTDP-L-Rha biosynthesis, Glc-1P => dTDP-L-Rha (M00793)

Related pathways
Glycolysis / Gluconeogenesis; Citrate cycle (TCA cycle); Pentose phosphate pathway; Ascorbate and aldarate metabolism; Ubiquinone and other terpenoid-quinone biosynthesis; Arginine biosynthesis; Purine metabolism; Alanine, aspartate and glutamate metabolism; Glycine, serine and threonine metabolism; Monobactam biosynthesis; Cysteine and methionine metabolism; Valine, leucine and isoleucine degradation; Valine, leucine and isoleucine biosynthesis; Lysine biosynthesis; Carbapenem biosynthesis; Histidine metabolism; Tryptophan metabolism; Phenylalanine, tyrosine and tryptophan biosynthesis; Novobiocin biosynthesis; Phosphonate and phosphinate metabolism; Cyanoamino acid metabolism; Starch and sucrose metabolism; Streptomycin biosynthesis; Polyketide sugar unit biosynthesis; Acarbose and validamycin biosynthesis; Glycerophospholipid metabolism; Glyoxylate and dicarboxylate metabolism; Butanoate metabolism; Riboflavin metabolism; Pantothenate and CoA biosynthesis; Porphyrin metabolism; Terpenoid backbone biosynthesis; Carotenoid biosynthesis; Biosynthesis of various plant secondary metabolites; Biosynthesis of siderophore group nonribosomal peptides
